# Arginine and proline metabolism - Marinobacter sp. CP1
KEGG pathway mari00330
Organism: Marinobacter sp. CP1 (Prokaryotes > Bacteria > other Gammaproteobacteria > Marinobacter)
Derived from the reference map by orthology, which does not show that the pathway is active here.
Only part of this genome's gene assignments is listed here.
Class: Metabolism > Amino acid metabolism

Arginine succinyltransferase pathway, arginine => glutamate (module M00879, complete in this genome)
1. L-Arginine => N2-Succinyl-L-arginine. Succinyl-CoA + L-Arginine <=> CoA + N2-Succinyl-L-arginine (R00832, EC 2.3.1.109). Catalysed by arginine N-succinyltransferase: ACP86_03450, ACP86_05690, ACP86_05695.
2. N2-Succinyl-L-arginine => N2-Succinyl-L-ornithine. N2-Succinyl-L-arginine + 2 H2O <=> N2-Succinyl-L-ornithine + CO2 + 2 Ammonia (R04189, EC 3.5.3.23). Catalysed by succinylarginine dihydrolase: ACP86_05680.
3. N2-Succinyl-L-ornithine => N-Succinyl-L-glutamate 5-semialdehyde. N2-Succinyl-L-ornithine + 2-Oxoglutarate <=> N-Succinyl-L-glutamate 5-semialdehyde + L-Glutamate (R04217, EC 2.6.1.81). Catalysed by succinylornithine aminotransferase: ACP86_05700.
4. N-Succinyl-L-glutamate 5-semialdehyde => N-Succinyl-L-glutamate. N-Succinyl-L-glutamate 5-semialdehyde + NAD+ + H2O <=> N-Succinyl-L-glutamate + NADH + H+ (R05049, EC 1.2.1.71). Catalysed by succinylglutamic semialdehyde dehydrogenase: astD (ACP86_05685).
5. N-Succinyl-L-glutamate => L-Glutamate. N-Succinyl-L-glutamate + H2O <=> L-Glutamate + Succinate (R00411, EC 3.5.1.96). Catalysed by succinylglutamate desuccinylase: ACP86_05660.

Proline biosynthesis, glutamate => proline (module M00015, complete in this genome)
1. L-Glutamate => L-Glutamyl 5-phosphate. ATP + L-Glutamate <=> ADP + L-Glutamyl 5-phosphate (R00239, EC 2.7.2.11). Catalysed by glutamate 5-kinase: ACP86_13935.
2. L-Glutamyl 5-phosphate => L-Glutamate 5-semialdehyde. L-Glutamate 5-semialdehyde + Orthophosphate + NADP+ <=> L-Glutamyl 5-phosphate + NADPH + H+ (R03313, EC 1.2.1.41). Catalysed by glutamate-5-semialdehyde dehydrogenase: ACP86_14415.
3. L-Glutamate 5-semialdehyde <=> (S)-1-Pyrroline-5-carboxylate. L-Glutamate 5-semialdehyde <=> (S)-1-Pyrroline-5-carboxylate + H2O (R03314). Non-enzymatic.
4. (S)-1-Pyrroline-5-carboxylate <=> L-Proline. L-Proline + NADP+ <=> (S)-1-Pyrroline-5-carboxylate + NADPH + H+ (R01251, EC 1.5.1.2). Catalysed by pyrroline-5-carboxylate reductase: ACP86_12560.

Proline degradation, proline => glutamate (module M00970, complete in this genome)
1. L-Proline => (S)-1-Pyrroline-5-carboxylate. L-Proline + Quinone <=> (S)-1-Pyrroline-5-carboxylate + Hydroquinone (R01253, EC 1.5.5.2). Catalysed by RHH-type transcriptional regulator, proline utilization regulon repressor / proline dehydrogenase / delta 1-pyrroline-5-carboxylate dehydrogenase: ACP86_03655.
2. (S)-1-Pyrroline-5-carboxylate <=> L-Glutamate 5-semialdehyde. L-Glutamate 5-semialdehyde <=> (S)-1-Pyrroline-5-carboxylate + H2O (R03314). Non-enzymatic.
3. L-Glutamate 5-semialdehyde => L-Glutamate. L-Glutamate 5-semialdehyde + NADP+ + H2O <=> L-Glutamate + NADPH + H+ (R13148, EC 1.2.1.88). Catalysed by RHH-type transcriptional regulator, proline utilization regulon repressor / proline dehydrogenase / delta 1-pyrroline-5-carboxylate dehydrogenase: ACP86_03655.

Polyamine biosynthesis, arginine => agmatine => putrescine => spermidine (module M00133, partly present)
1. L-Arginine => Agmatine. L-Arginine <=> Agmatine + CO2 (R00566, EC 4.1.1.19). Catalysed by arginine decarboxylase: ACP86_12485.
2. Agmatine => Putrescine. Reaction R01157.
3. New starting compound: S-Adenosyl-L-methionine => S-Adenosylmethioninamine. S-Adenosyl-L-methionine + H+ <=> S-Adenosylmethioninamine + CO2 (R00178, EC 4.1.1.50). Catalysed by S-adenosylmethionine decarboxylase: ACP86_07065.
4. S-Adenosylmethioninamine + Putrescine => Spermidine. S-Adenosylmethioninamine + Putrescine <=> 5'-Methylthioadenosine + Spermidine (R01920, EC 2.5.1.16). Catalysed by spermidine synthase: ACP86_09915, ACP86_12490.

Further reactions
- N4-Acetylaminobutanal => 4-Acetamidobutanoate. N4-Acetylaminobutanal + NAD+ + H2O <=> 4-Acetamidobutanoate + NADH + H+ (R05050, EC 1.2.1.3). Catalysed by aldehyde dehydrogenase (NAD+): ACP86_10465, ACP86_20375.
- gamma-Glutamyl-gamma-aminobutyraldehyde => 4-(L-gamma-Glutamylamino)butanoate. gamma-Glutamyl-gamma-aminobutyraldehyde + NAD+ + H2O <=> 4-(L-gamma-Glutamylamino)butanoate + NADH + H+ (R07417, EC 1.2.1.99). Catalysed by 4-(gamma-glutamylamino)butanal dehydrogenase: ACP86_15785.
- gamma-Glutamyl-gamma-aminobutyraldehyde => 4-(L-gamma-Glutamylamino)butanoate. gamma-Glutamyl-gamma-aminobutyraldehyde + NADP+ + H2O <=> 4-(L-gamma-Glutamylamino)butanoate + NADPH + H+ (R07418, EC 1.2.1.99). Catalysed by 4-(gamma-glutamylamino)butanal dehydrogenase: ACP86_15785.
- (S)-1-Pyrroline-5-carboxylate <=> L-Proline. L-Proline + NAD+ <=> (S)-1-Pyrroline-5-carboxylate + NADH + H+ (R01248, EC 1.5.1.2). Catalysed by pyrroline-5-carboxylate reductase: ACP86_12560.
- L-Ornithine => Putrescine. L-Ornithine <=> Putrescine + CO2 (R00670, EC 4.1.1.17). Catalysed by ornithine decarboxylase: ACP86_09660.
- 4-Guanidinobutanamide => 4-Guanidinobutanoate. 4-Guanidinobutanamide + H2O <=> 4-Guanidinobutanoate + Ammonia (R03180, EC 3.5.1.4). Catalysed by amidase: amiE (ACP86_08680), ACP86_10225, ACP86_16085.
- N-Carbamoylputrescine => Putrescine. N-Carbamoylputrescine + H2O <=> Putrescine + CO2 + Ammonia (R01152, EC 3.5.1.53). Catalysed by N-carbamoylputrescine amidase: ACP86_00520.
- 4-Aminobutyraldehyde => 4-Aminobutanoate. 4-Aminobutyraldehyde + NADP+ + H2O <=> 4-Aminobutanoate + NADPH + H+ (R01986, EC 1.2.1.3). Catalysed by aldehyde dehydrogenase (NAD+): ACP86_10465, ACP86_20375.
- 4-Aminobutyraldehyde => 4-Aminobutanoate. 4-Aminobutyraldehyde + NAD+ + H2O <=> 4-Aminobutanoate + NADH + H+ (R02549, EC 1.2.1.3). Catalysed by aldehyde dehydrogenase (NAD+): ACP86_10465, ACP86_20375.
- Creatinine => N-Methylhydantoin. Creatinine + H2O <=> N-Methylhydantoin + Ammonia (R02922, EC 3.5.4.21). Catalysed by cytosine/creatinine deaminase: ACP86_11315.
- L-Glutamate 5-semialdehyde => L-Glutamate. L-Glutamate 5-semialdehyde + NAD+ + H2O <=> L-Glutamate + NADH + H+ (R00245, EC 1.2.1.88). Catalysed by RHH-type transcriptional regulator, proline utilization regulon repressor / proline dehydrogenase / delta 1-pyrroline-5-carboxylate dehydrogenase: ACP86_03655.
- (S)-1-Pyrroline-5-carboxylate => L-Glutamate. (S)-1-Pyrroline-5-carboxylate + NAD+ + 2 H2O <=> L-Glutamate + NADH + H+ (R00707, EC 1.2.1.88). Catalysed by RHH-type transcriptional regulator, proline utilization regulon repressor / proline dehydrogenase / delta 1-pyrroline-5-carboxylate dehydrogenase: ACP86_03655.
- L-1-Pyrroline-3-hydroxy-5-carboxylate => Hydroxyproline. Hydroxyproline + NAD+ <=> L-1-Pyrroline-3-hydroxy-5-carboxylate + NADH + H+ (R03291, EC 1.5.1.2). Catalysed by pyrroline-5-carboxylate reductase: ACP86_12560.
- L-1-Pyrroline-3-hydroxy-5-carboxylate => Hydroxyproline. Hydroxyproline + NADP+ <=> L-1-Pyrroline-3-hydroxy-5-carboxylate + NADPH + H+ (R03293, EC 1.5.1.2). Catalysed by pyrroline-5-carboxylate reductase: ACP86_12560.
- L-4-Hydroxyglutamate semialdehyde => L-erythro-4-Hydroxyglutamate. L-erythro-4-Hydroxyglutamate + NADH + H+ <=> L-4-Hydroxyglutamate semialdehyde + NAD+ + H2O (R05051, EC 1.2.1.88). Catalysed by RHH-type transcriptional regulator, proline utilization regulon repressor / proline dehydrogenase / delta 1-pyrroline-5-carboxylate dehydrogenase: ACP86_03655.
- L-erythro-4-Hydroxyglutamate => (4R)-4-Hydroxy-2-oxoglutarate. L-erythro-4-Hydroxyglutamate + 2-Oxoglutarate <=> (4R)-4-Hydroxy-2-oxoglutarate + L-Glutamate (R05052, EC 2.6.1.1). Catalysed by aspartate aminotransferase: ACP86_06875, ACP86_17870; aspartate aminotransferase: ACP86_15400.
- L-1-Pyrroline-3-hydroxy-5-carboxylate => L-erythro-4-Hydroxyglutamate. L-1-Pyrroline-3-hydroxy-5-carboxylate + NAD+ + 2 H2O <=> L-erythro-4-Hydroxyglutamate + NADH + H+ (R04444, EC 1.2.1.88). Catalysed by RHH-type transcriptional regulator, proline utilization regulon repressor / proline dehydrogenase / delta 1-pyrroline-5-carboxylate dehydrogenase: ACP86_03655.
- L-1-Pyrroline-3-hydroxy-5-carboxylate => L-erythro-4-Hydroxyglutamate. L-1-Pyrroline-3-hydroxy-5-carboxylate + NADP+ + 2 H2O <=> L-erythro-4-Hydroxyglutamate + NADPH + H+ (R04445, EC 1.2.1.88). Catalysed by RHH-type transcriptional regulator, proline utilization regulon repressor / proline dehydrogenase / delta 1-pyrroline-5-carboxylate dehydrogenase: ACP86_03655.
- Peptide => L-Proline. Peptide + H2O <=> L-Proline + Peptide (R00135, EC 3.4.11.5). Catalysed by proline iminopeptidase: ACP86_13260.
- trans-3-Hydroxy-L-proline => 1-Pyrroline-2-carboxylate. trans-3-Hydroxy-L-proline <=> 1-Pyrroline-2-carboxylate + H2O (R04374, EC 4.2.1.77). Catalysed by trans-L-3-hydroxyproline dehydratase: ACP86_15690.

Modules complete in this genome
- Proline biosynthesis, glutamate => proline (M00015)
- Arginine succinyltransferase pathway, arginine => glutamate (M00879)
- Proline degradation, proline => glutamate (M00970)
